# Aminobenzoate degradation - Sinorhizobium meliloti Rm41
KEGG pathway smi00627
Organism: Sinorhizobium meliloti Rm41 (Prokaryotes > Bacteria > Alphaproteobacteria > Sinorhizobium)
Genes are placed on KEGG's reference pathway by orthology. The organism may not use every step.
Class: Metabolism > Xenobiotics biodegradation and metabolism

[Reactions]
* Benzoyl phosphate => Benzoate. Benzoyl phosphate + H2O <=> Benzoate + Orthophosphate (R01421, EC 3.6.1.7). Catalysed by acylphosphatase: BN406_05204.
* Phenol => 4-Hydroxybenzoate. 4-Hydroxybenzoate <=> Phenol + CO2 (R01238, EC 4.1.1.61). Catalysed by flavin prenyltransferase: BN406_03997, BN406_04422, BN406_06523.
* Crotonoyl-CoA => (S)-3-Hydroxybutanoyl-CoA. (S)-3-Hydroxybutanoyl-CoA <=> Crotonoyl-CoA + H2O (R03026, EC 4.2.1.17). Catalysed by enoyl-CoA hydratase: fadB1 (BN406_03498).
* Benzonitrile => Benzamide. Benzonitrile + H2O <=> Benzamide (R05596, EC 4.2.1.84). Catalysed by nitrile hydratase subunit alpha: nthA (BN406_01929); nitrile hydratase subunit beta: nthB (BN406_01927).
* Benzamide => Benzoate. Benzamide + H2O <=> Benzoate + Ammonia (R05590, EC 3.5.1.4). Catalysed by amidase: BN406_03520, BN406_04031, BN406_04489, BN406_06699, BN406_06704.
